PS_utrecht_gapfilled_RCH2-Succinate (NJPBioInfoProjects/bf768_final_project_psimiae_database): genome-scale metabolic model of an organism or community that the file does not name
File PS_utrecht_gapfilled_RCH2-Succinate.xml in the GitHub repository NJPBioInfoProjects/bf768_final_project_psimiae_database.

The model has 561 reactions, 538 metabolites and 178 genes. Metabolites by compartment: cytosol 458, extracellular space 80.
The model file names no subsystems; reactions are grouped by the subsystem or pathway that their identifiers have in BiGG, VMH, KEGG or MetaCyc, so a group may be only a fragment of its pathway.

Subsystems (reactions, genes):
- Exchange and demand reactions: 82, 0
- Transport: 34, 42
- Reactions with no subsystem: 30, 12
- Purine metabolism: 25, 11
- Pyrimidine metabolism: 20, 0
- Transport, extracellular: 19, 5
- Transport, Inner Membrane: 18, 16
- Lipopolysaccharide biosynthesis: 18, 4
- Porphyrin and chlorophyll metabolism: 17, 4
- Fatty acid biosynthesis: 15, 11
- Glycolysis / Gluconeogenesis: 13, 9
- Glycerophospholipid metabolism: 13, 4
- Ubiquinone and other terpenoid-quinone biosynthesis: 13, 1
- Fatty Acid Degradation: 12, 40
- Lipopolysaccharide Biosynthesis / Recycling: 12, 1
- Pantothenate and CoA biosynthesis: 11, 2
- Terpenoid backbone biosynthesis: 9, 0
- Phenylalanine, tyrosine and tryptophan biosynthesis: 8, 0
- Glycine, serine and threonine metabolism: 7, 2
- Arginine and proline metabolism: 7, 0
- Lysine biosynthesis: 7, 2
- Pentose phosphate pathway: 7, 0
- Pentose and glucuronate interconversions: 7, 0
- Alanine, aspartate and glutamate metabolism: 6, 0
- One carbon pool by folate: 6, 0
- Inorganic Ion Transport and Metabolism: 5, 5
- Streptomycin biosynthesis: 5, 1
- Valine, leucine and isoleucine biosynthesis: 5, 0
- Transport, Mitochondrial: 4, 0
- Tryptophan metabolism: 4, 0
- Histidine metabolism: 4, 0
- Cysteine and methionine metabolism: 4, 0
- Butanoate metabolism: 4, 0
- Nicotinate and nicotinamide metabolism: 4, 0
- Carbon fixation in photosynthetic organisms: 4, 0
- Methane metabolism: 3, 0
- Cell Envelope Biosynthesis: 3, 4
- Transport, Outer Membrane Porin: 3, 2
- Folate biosynthesis: 3, 5
- Sulfur metabolism: 3, 3
- D-Arginine and D-ornithine metabolism: 3, 0
- D-Glutamine and D-glutamate metabolism: 3, 0
- Fatty acid elongation: 3, 0
- Synthesis and degradation of ketone bodies: 3, 0
- Alternate Carbon Metabolism: 3, 0
- Glutathione metabolism: 3, 0
- Peptidoglycan biosynthesis: 3, 0
- Amino sugar and nucleotide sugar metabolism: 3, 0
- Citric Acid Cycle: 3, 0
- Galactose metabolism: 3, 0
- Lysine degradation: 2, 13
- biotin biosynthesis I: 2, 7
- Pyruvate metabolism: 2, 0
- Fatty Acid Metabolism: 2, 0
- beta-Alanine metabolism: 2, 0
- Lipid A-core biosynthesis (E. coli K-12): 2, 0
- Valine, leucine and isoleucine degradation: 2, 0
- Cofactor and Prosthetic Group Biosynthesis: 2, 0
- Riboflavin metabolism: 2, 0
- Transport, Peroxisomal: 1, 0
- aerobic respiration I (cytochrome c): 1, 4
- ATP biosynthesis: 1, 0
- (aminomethyl)phosphonate degradation: 1, 1
- Nitrogen metabolism: 1, 0
- Transport, periplasmatic: 1, 1
- arsenic detoxification (mammals): 1, 1
- 9-decynoate biosynthesis: 1, 4
- muropeptide degradation: 1, 1
- molybdenum cofactor biosynthesis: 1, 1
- L-lysine degradation VII: 1, 0
- Transport, Vacuolar: 1, 0
- Transport, Nuclear: 1, 0
- iron reduction and absorption: 1, 0
- Thiamine metabolism: 1, 0
- Cofactor Metabolism: 1, 0
- Nucleotide Metabolism: 1, 0
- Valine, leucine, and isoleucine metabolism: 1, 0
- alliin metabolism: 1, 0
- Transport of unknown mechanism: 1, 0
- Glycerolipid metabolism: 1, 0
- nucleoside and nucleotide degradation (archaea): 1, 0
- superpathway of chorismate metabolism: 1, 0
- superpathway of branched chain amino acid biosynthesis: 1, 0
- NAD/NADH phosphorylation and dephosphorylation: 1, 0
- superpathway of (Kdo)2-lipid A biosynthesis: 1, 0
- D-Alanine metabolism: 1, 0
- L-lysine biosynthesis I: 1, 0
- Phenylalanine metabolism: 1, 0
- Vitamin B6 metabolism: 1, 0
- Threonine and Lysine Metabolism: 1, 0
- Alanine and Aspartate Metabolism: 1, 0
- Fatty acid activation: 1, 0
- Fatty acid oxidation: 1, 0
- Starch and sucrose metabolism: 1, 0
- Glyoxylate and dicarboxylate metabolism: 1, 0
- sedoheptulose bisphosphate bypass: 1, 0
- glucose and glucose-1-phosphate degradation: 1, 0
- NAD de novo biosynthesis IV (anaerobic): 1, 0

Biomass reaction GramNegativeBiomass auto biomass: 0.200831 L-Aspartate + 0.135407 GTP + 0.0127143 TTP + 0.00280616 Riboflavin + DNA replication + 0.00280616 Cl- + 0.00280616 FMN + 0.00280616 FAD + 0.0193237 dGTP + 0.00280616 BIOT + 0.00280616 Sulfate + 0.00280616 Ca2+ + 0.00280616 ACP + 0.00280616 Pyridoxal phosphate + 0.00280616 NADP + 0.219088 L-Glutamine + 0.00280616 Cu2+ + 0.00280616 Ubiquinone-8 + 0.00280616 fe3 + 0.00280616 5-Methyltetrahydrofolate + 0.120677 L-Tyrosine + 0.00280616 Putrescine + 0.00280616 2-Demethylmenaquinone 8 + 0.0250106 Bactoprenyl diphosphate + 0.352233 L-Valine + 0.00280616 K+ + 0.00280616 GSH + 0.00280616 Tetrahydrofolate + Protein biosynthesis + 0.241799 L-Isoleucine + 0.0841036 CTP + 0.00280616 UDP-N-acetylglucosamine + 0.0250106 Peptidoglycan polymer (n subunits) + 0.0311453 phosphatidylethanolamine dioctadecanoyl + 0.285438 L-Lysine + 0.00280616 Calomide + 0.00280616 Menaquinone 8 + 0.127801 L-Methionine + 0.00280616 NAD + 0.00280616 Mg + 0.0193237 dCTP + 0.00280616 Siroheme + 0.0311453 Stearoylcardiolipin (B. subtilis) + 0.200831 L-Asparagine + 0.211073 L-Threonine + 0.179456 L-Serine + 0.00280616 Spermidine + 0.00280616 Co2+ + 0.50987 Glycine + 0.0250106 core oligosaccharide lipid A + 0.154519 L-Phenylalanine + 0.427934 L-Alanine + 0.184355 L-Proline + 0.0792636 L-Histidine + 0.00280616 Mn2+ + 0.246697 L-Arginine + 0.00280616 S-Adenosyl-L-methionine + 0.0761465 L-Cysteine + 0.00280616 TPP + 0.00280616 10-Formyltetrahydrofolate + 0.0311453 Phosphatidylglycerol dioctadecanoyl + 0.00280616 CoA + 40.1102 ATP + 0.219088 L-Glutamate + RNA transcription + 0.00280616 Fe2+ + 0.0127143 dATP + 0.00280616 Heme + 0.0908319 UTP + 35.5403 H2O + 0.375389 L-Leucine + 0.0472019 L-Tryptophan + 0.00280616 Zn2+ => 40 H+ + 0.484594 PPi + 0.0250106 Peptidoglycan polymer (n-1 subunits) + 40 ADP + 0.00280616 apo-ACP + Biomass + 39.9972 Phosphate + 0.00280616 Dimethylbenzimidazole + 0.00280616 Cobinamide